One subsystem of SRR9275128.asm1 (Gibbons-Lab/2021_microbiome_course_data), a genome-scale metabolic model of an organism or community that the file does not name: 3 reactions and 4 genes.
The model file names no subsystems; reactions are grouped by the subsystem or pathway that their identifiers have in BiGG, VMH, KEGG or MetaCyc, so a group may be only a fragment of its pathway.

- Oxidized ferredoxin + Hydrogen => Reduced ferredoxin + 2 H+ in the cytosol. FNRR3, encoded by k141_130_29 or k141_39_100.
- 4.5 H+ [cytosol] + NADH [cytosol] + Ubiquinone-8 [cytosol] => 3.5 H+ [extracellular space] + NAD+ [cytosol] + Ubiquinol-8 [cytosol]. NADH dehydrogenase (ubiquinone-8 & 3.5 protons) (EC 1.6.5.3), encoded by k141_39_100 and k141_39_101 and k141_39_99. MetaNetX MNXR101873.
- H+ + NADPH + Succinyl-CoA <=> CoA + NADP+ + Succinic semialdehyde in the cytosol. Succinyl-coA reductase (NADPH) (EC 1.2.1.76), no gene assigned. Rhea 26450, 26451; KEGG R09280; MetaNetX MNXR104542.

Genes: k141_130_29, k141_39_100, k141_39_101, k141_39_99

Subsystem: Oxidoreduction of electron transfer metabolites